Alginate biosynthesis in an organism or community that the file does not name
Subsystem of SRR9221959.asm1 (Gibbons-Lab/2021_microbiome_course_data), a genome-scale metabolic model of an organism or community that the file does not name. It holds 4 reactions and 1 gene.
The model file names no subsystems; reactions are grouped by the subsystem or pathway that their identifiers have in BiGG, VMH, KEGG or MetaCyc, so a group may be only a fragment of its pathway.

reaction | equation | compartment | EC | gene rule | PMID
GDPMANNDH: GDP mannose 6 dehydrogenase | GDP-D-mannose + H2O + 2 NAD+ -> GDP D mannuronate + 3 H+ + 2 NADH | cytosol | - | - | -
PALGSKT: Prealginate biosynthesis from KT2440 | 5 GDP D mannuronate [cytosol] + H2O [cytosol] -> 5 GDP [cytosol] + 5 H+ [periplasm] + Prealginate KT2440 beta 1 4 linked copolymers of beta D mannuronic acid 5 units [periplasm] | several | - | - | -
ALGAC5: O Acetylation of Alginate  5 units   acetyl coa dependent | 5 Acetyl-CoA [cytosol] + Prealginate KT2440 beta 1 4 linked copolymers of beta D mannuronic acid 5 units [periplasm] -> Alginate 5 units of D mannuronate completelly acetylated [periplasm] + 5 CoA [cytosol] | several | - | k79_88_35 | -
ALGSex6: Alginate secretion  AlgE dependent | Alginate 5 units of D mannuronate completelly acetylated [periplasm] -> Alginate 5 units of D mannuronate completelly acetylated [extracellular space] | several | - | - | -